P1_H3 (Mvgnu/glyclact): Glycine, serine and threonine metabolism
Organism: an organism or community that the file does not name
3 reactions and 3 genes.
The model file names no subsystems; reactions are grouped by the subsystem or pathway that their identifiers have in BiGG, VMH, KEGG or MetaCyc, so a group may be only a fragment of its pathway.

1. ALAS
   Glycine + H+ + Succinyl-CoA ⇌ 5-Amino-4-oxopentanoate + CO2 + CoA  (cytosol)

2. Glycine-cleavage complex (GCCa), EC 1.4.4.2
   Glycine + H+ + Lipoylprotein S2X → S Aminomethyldihydrolipoylprotein CH6NS2X + CO2  (cytosol)
   Genes: PNJCJDOM_02873 or (PNJCJDOM_02873 and PNJCJDOM_02875)

3. Serine racemase (SERR), EC 5.1.1.10, 5.1.1.18
   L-Serine ⇌ D-Serine  (cytosol)
   Genes: PNJCJDOM_04443